One subsystem of 1777880.0 (lanl/friendlyNets), a genome-scale metabolic model of Streptococcus sp. DD12: 3 reactions and 1 gene.
The model file names no subsystems; reactions are grouped by the subsystem or pathway that their identifiers have in BiGG, VMH, KEGG or MetaCyc, so a group may be only a fragment of its pathway.

1. carbonate hydro-lyase (carbon-dioxide-forming), EC 4.2.1.1
   H+ + H2CO3 <-> H2O + CO2  (cytosol)
   Genes: WP_066916297.1

2. carbamate hydro-lyase, EC 3.5.1.110, 4.2.1.104
   Carbamate + 2 H+ -> CO2 + NH3  (cytosol)

3. ammonia:ferricytochrome-c oxidoreductase, EC 1.7.2.2
   6 Cytochrome c2+ + 8 H+ + Nitrite -> 6 Cytochrome c3+ + 2 H2O + NH3  (cytosol)

Subsystem: Nitrogen metabolism